One subsystem of Path2Models BMID000000141606, a genome-scale metabolic model of Lactobacillus delbrueckii subsp. bulgaricus (strain ATCC BAA-365): 17 reactions and 6 genes.
The model assigns no subsystems; reactions are grouped by the KEGG pathway of their KEGG reaction, so a group may be only a fragment of its pathway. Arrows are two-way because the pipeline did not curate directions.

reaction | equation | compartment | EC | gene rule | PMID
dihydrofolate:NAD+ oxidoreductase | H(+) + NADH(2-) + folate <-> dihydrofolate(2-) + NAD(+) | intracellular | 1.5.1.3 | LBUL_0721 | -
5,6,7,8-tetrahydrofolate:NAD+ oxidoreductase | H(+) + NADH(2-) + dihydrofolate(2-) <-> (6S)-5,6,7,8-tetrahydrofolate + NAD(+) | intracellular | 1.5.1.3 | LBUL_0721 | -
5,6,7,8-tetrahydrofolate:NAD+ oxidoreductase | 2 H(+) + 2 NADH(2-) + folate <-> (6S)-5,6,7,8-tetrahydrofolate + 2 NAD(+) | intracellular | 1.5.1.3 | LBUL_0721 | -
5,6,7,8-tetrahydrofolate:NADP+ oxidoreductase | H(+) + dihydrofolate(2-) + NADPH <-> NADP(+) + (6S)-5,6,7,8-tetrahydrofolate | intracellular | 1.5.1.3 | LBUL_0721 | -
dihydrofolate:NADP+ oxidoreductase | H(+) + NADPH + folate <-> dihydrofolate(2-) + NADP(+) | intracellular | 1.5.1.3 | LBUL_0721 | -
7,8-dihydropteroate:L-glutamate ligase (ADP-forming) | H(+) + dihydrofolate(2-) + ADP + phosphate <-> ATP + L-glutamate + 7,8-dihydropteroate | intracellular | 6.3.2.12, 6.3.2.17 | LBUL_0210 or LBUL_0660 | -
2-amino-4-hydroxy-6-hydroxymethyl-7,8-dihydropteridine-diphosphate:4-aminobenzoate 2-amino-4-hydroxydihydropteridine-6-methenyltransferase | 2-Amino-4-hydroxy-6-hydroxymethyl-7,8-dihydropteridine diphosphate + 4-aminobenzoate <-> diphosphate(3-) + 7,8-dihydropteroate | intracellular | 2.5.1.15 | LBUL_0211 | -
2-amino-4-hydroxy-6-hydroxymethyl-7,8-dihydropteridine:4-aminobenzoate 2-amino-4-hydroxydihydropteridine-6-methenyltransferase | H2O + 7,8-dihydropteroate <-> 4-aminobenzoate + 2-amino-6-(hydroxymethyl)-7,8-dihydropteridin-4-ol | intracellular | 2.5.1.15 | LBUL_0211 | -
ATP:2-amino-4-hydroxy-6-hydroxymethyl-7,8-dihydropteridine 6'-pyrophosphotransferase | H(+) + 2-Amino-4-hydroxy-6-hydroxymethyl-7,8-dihydropteridine diphosphate + AMP <-> ATP + 2-amino-6-(hydroxymethyl)-7,8-dihydropteridin-4-ol | intracellular | 2.7.6.3 | LBUL_0209 | -
2-amino-4-hydroxy-6-(D-erythro-1,2,3-trihydroxypropyl)-7,8-dihydropteridine glycolaldehyde-lyase | 7,8-dihydroneopterin <-> glycolaldehyde + 2-amino-6-(hydroxymethyl)-7,8-dihydropteridin-4-ol | intracellular | 4.1.2.25 | LBUL_0208 | -
Tetrahydrofolyl-[Glu](n):L-glutamate gamma-ligase (ADP-forming) | Tetrahydrofolyl-[Glu](n) + ATP + L-glutamate <-> Tetrahydrofolyl-[Glu](n) + ADP + phosphate | intracellular | 6.3.2.17 | LBUL_0210 or LBUL_0660 | -
Tetrahydrofolate:L-glutamate gamma-ligase (ADP-forming) | ATP + (6S)-5,6,7,8-tetrahydrofolate + L-glutamate <-> a tetrahydrofolate-glutamate + ADP + phosphate | intracellular | 6.3.2.17 | LBUL_0210 or LBUL_0660 | -
5,6,7,8-tetrahydrofolate:NADP+ oxidoreductase | 2 H(+) + 2 NADPH + folate <-> 2 NADP(+) + (6S)-5,6,7,8-tetrahydrofolate | intracellular | 1.5.1.3 | LBUL_0721 | -
2-Amino-4-hydroxy-6-(erythro-1,2,3-trihydroxypropyl) dihydropteridine triphosphate hydrolase | H(+) + H2O + 7,8-dihydroneopterin 3'-triphosphate(4-) <-> 2,5-Diamino-6-(5'-triphosphoryl-3',4'-trihydroxy-2'-oxopentyl)- amino-4-oxopyrimidine | intracellular | 3.5.4.16 | LBUL_0209 | -
2,5-Diaminopyrimidine nucleoside triphosphate mutase | H(+) + triaminopyrimidine triphosphate <-> 2,5-Diamino-6-(5'-triphosphoryl-3',4'-trihydroxy-2'-oxopentyl)- amino-4-oxopyrimidine | intracellular | 3.5.4.16 | LBUL_0209 | -
GTP 8,9-hydrolase | H(+) + H2O + GTP <-> Formamidopyrimidine nucleoside triphosphate | intracellular | 3.5.4.16 | LBUL_0209 | -
formamidopyrimidine nucleoside triphosphate amidohydrolase | H2O + Formamidopyrimidine nucleoside triphosphate <-> 2 H(+) + formate + triaminopyrimidine triphosphate | intracellular | 3.5.4.16 | LBUL_0209 | -

Genes: LBUL_0721, LBUL_0210, LBUL_0660, LBUL_0211, LBUL_0209, LBUL_0208

Subsystem: Folate biosynthesis